Reactions with no subsystem in Gardnerella vaginalis
Subsystem of 2702.299 (emmamglass/Gardnerella_Pangenome), a genome-scale metabolic model of Gardnerella vaginalis. It holds 125 reactions and 126 genes.
Gene identifiers with a prefix, such as rpc:RPC_0660, appear to be sequence matches in KEGG and can belong to other species.

1. Hydrogen Sulfide Nadp Oxidoreductase
   H2S + 3 H2O + NADP ⇌ Sulfite + NADPH + 5 H+  (cytosol)
   Genes: rpc:RPC_0660 or cug:C1N91_13290

2. O3-Acetyl-L-serine acetate-lyase (adding hydrogen sulfide), EC 2.5.1.47, 2.5.1.49
   H2S2O3 + O-Acetyl-L-serine + trdrd ⇌ Acetate + H+ + Sulfite + L-Cysteine + trdox  (cytosol)
   Genes: pfla:Pflav_073950 or lpg:BB562_05050

3. O-Succinylhomoserine (Thiol)-Lyase, EC 2.5.1.48
   L-Cysteine + O-Succinyl-L-homoserine → Cystathionine + Succinate + H+  (cytosol)
   Genes: lor:AYI71_14770

4. O4 Succinyl L Homoserine Hydrogen Sulfide S 3 Amino 3 Carboxypropyl Transferase; O Succinyl L Homoserine Succinate Lyase Adding Hydrogen Sulfide
   Thioether + O-Succinyl-L-homoserine ⇌ Succinate + Homocysteine  (cytosol)
   Genes: lor:AYI71_14770

5. protoporphyrinogen oxidase (anaerobic), EC 1.3.3.4
   3 Fumarate + ProtoporphyrinogenIX ⇌ 3 Succinate + Protoporphyrin  (cytosol)

6. Ferrochelatase, mitochondrial
   Protoporphyrin ⇌ Heme  (cytosol)

7. Protein synthesis (B. subtilis)
   0.4928 L-Glutamate + 0.7723 Glycine + 0.5051 L-Alanine + 0.6114 L-Lysine + 0.2801 L-Aspartate + 0.3653 L-Arginine + 0.4928 L-Glutamine + 0.4091 L-Serine + 0.2145 L-Methionine + 0.1028 L-Tryptophan + 0.3329 L-Phenylalanine + 0.2097 L-Tyrosine + 0.1073 L-Cysteine + 0.6555 L-Leucine + 0.1546 L-Histidine + 0.3041 L-Proline + 0.2801 L-Asparagine + 0.5807 L-Valine + 0.3526 L-Threonine + 0.5107 L-Isoleucine ⇌ Protein  (cytosol)

8. rxn05787
   Protein ⇌ L-Glutamyl-tRNA-Glu  (cytosol)

9. Glutamyl-tRNA synthetase, mitochondrial
   ATP + L-Glutamate ⇌ PPi + AMP + L-Glutamyl-tRNA-Glu  (cytosol)

10. L Glutamate Trna Glu Ligase Amp Forming
   33 ATP + 26 L-Glutamate + 12 tRNA-Glu ⇌ 22 PPi + 43 AMP + 39 H+ + 6 L-Glutamyl-tRNA-Glu  (cytosol)

11. biotin synthase (ala-L producing)
   L-Cysteine + Dethiobiotin → L-Alanine + 2 H+ + BIOT  (cytosol)

12. N-Acetylmuramoyl-Ala amidohydrolase, EC 3.5.1.28
   N-Acetylmuramoyl-Ala + H2O ⇌ N-Acetyl-D-muramoate + L-Alanine  (cytosol)
   Genes: cdj:BFC22_03470 or stn:STND_1949 or roc:HF520_02550 or ssr:SALIVB_1124 or cth:Cthe_0605 or cno:NT01CX_2157 or lho:LOOC260_110020 or sgo:SGO_2013

13. Protein biosynthesis
   0.5 L-Alanine + 0.25 L-Arginine + 0.5 L-Asparagine + 0.5 L-Aspartate + 0.05 L-Cysteine + 0.25 L-Glutamine + 0.5 L-Glutamate + 0.5 Glycine + 0.05 L-Histidine + 0.5 L-Isoleucine + 0.5 L-Leucine + 0.5 L-Lysine + 0.25 L-Methionine + 0.5 L-Phenylalanine + 0.25 L-Proline + 0.5 L-Serine + 0.5 L-Threonine + 0.05 L-Tryptophan + 0.25 L-Tyrosine + 0.5 L-Valine + H2O + 20 ATP → Protein biosynthesis + 20 ADP + 20 Phosphate  (cytosol)

14. Biomass Reaction
   0.4 Protein biosynthesis + 0.15 RNA transcription + 0.05 DNA replication + 0.05 Lipid + 0.2 Cofactor Pool + 20 H2O + 20 ATP → Biomass + 20 ADP + 20 Phosphate  (cytosol)

15. Cofactor Pool
   0.005 ABEE + 0.005 Mn2+ + 0.005 Na+ + 0.005 Ca2+ + 0.005 K+ + 0.005 BIOT + 0.005 PAN + 0.005 Pyridoxol + 0.005 Folate + 0.005 Nicotinamide + 0.005 Riboflavin + 0.005 Thiamin + 0.005 Co2+ + 0.005 Mg + 0.005 Fe2+ + 0.005 Cl- + 0.005 Acetyl-CoA + 0.0005 CoA + 0.0005 FAD + 0.005 NAD + 0.005 NADH + 0.005 NADP + 0.005 NADPH + 0.005 ATP + 0.005 ADP + 0.5 Phosphate + 0.005 PPi + 0.005 GTP + 0.005 GDP → Cofactor Pool  (cytosol)

16. biotin-synthase--ala-L-producing
   2 S-Adenosyl-L-methionine + L-Cysteine + Dethiobiotin → L-Alanine + 2 L-Methionine + BIOT + 2 Deoxyadenosine  (cytosol)

17. dTDPglucose 4-epimerase, EC 5.1.3.2
   dTDPglucose ⇌ dTDP-galactose  (cytosol)
   Genes: mmac:MSMAC_0175 or lru:HMPREF0538_21547

18. NADH:(quinone-acceptor) oxidoreductase, EC 1.6.5.2
   Vitamin K + NADH + H+ ⇌ Reduced Vitamin K + NAD  (cytosol)
   Genes: lgl:AO203_08005 or lft:FG051_05930 or pek:FFJ24_024330 or lac:LBA1001 or lrr:N134_00945 or paih:ASL14_12330

19. ATP:adenylylsulfate 3'-phosphotransferase, EC 2.7.1.25
   Adenylylselenate + ATP ⇌ 3'-Phosphoadenylylselenate + ADP + H+  (cytosol)
   Genes: fer:FNB15_04195 or rpa:RPA0753 or hhl:Halha_2370 or bcee:V568_102001 or rpc:RPC_4017 or aol:S58_11700 or dvn:HQ394_03370

20. 2-dehydro-L-idonate:NADP+ 5-oxidoreductase, EC 1.1.1.274
   2-Dehydro-D-galactonate + NADP ⇌ 2,5-diketo-D-gluconate + NADPH + H+  (cytosol)
   Genes: aab:A4R43_38380 or lru:HMPREF0538_21109 or lps:LPST_C2373 or halr:EFA46_003105 or svl:Strvi_6015 or lrt:LRI_0118 or sro:Sros_7952 or wko:WKK_03690 or scz:ABE83_04520 or gan:UMN179_01041

21. Glycodeoxycholate amidohydrolase, EC 3.5.1.24
   Glycodeoxycholate + H2O ⇌ Deoxycholate + Glycine  (cytosol)
   Genes: btp:D805_0402 or cbf:CLI_2250 or lsj:LSJ_0788 or cbb:CLD_2374

22. tRNA uridine 5-carboxymethylaminomethyl modification
   5-Formyltetrahydrofolate + tRNA containing s2U + Glycine + AH2 ⇌ tRNA containing cnm5s2U + H2O + Tetrahydrofolate + A  (cytosol)
   Genes: lru:HMPREF0538_21147 or ren:EF513_02475 or lrf:LAR_1815 or pros:CHL67_01085 or seon:BWZ22_15425 or tkr:C7K43_10560

23. Glycine/Sarcosine/Dimethylglycine N-Methyltransferase, EC 2.1.1.162
   3 S-Adenosyl-L-methionine + Glycine ⇌ BET + 3 S-Adenosyl-homocysteine + 3 H+  (cytosol)

24. S-adenosyl-L-methionine:rRNA (guanine-N2-)-methyltransferase, EC 2.1.1.171, 2.1.1.172, 2.1.1.173
   rRNA + S-Adenosyl-L-methionine ⇌ rRNA containing N2-methylguanine + S-Adenosyl-homocysteine  (cytosol)
   Genes: lgr:LCGT_1161 or lci:LCK_01520 or dsf:UWK_00711 or mff:MFFC18_28560 or gan:UMN179_02122 or lmu:LBLM1_07755 or fnu:FN0907 or mif:Metin_1239

25. S-adenosyl-L-methionine:rRNA (guanine-N1-)-methyltransferase, EC 2.1.1.187, 2.1.1.188, 2.1.1.51
   S-Adenosyl-L-methionine + rRNA ⇌ rRNA containing N1-methylguanine + S-Adenosyl-homocysteine  (cytosol)
   Genes: lre:Lreu_0579

26. precorrin-6Y C5,15-methyltransferase (decarboxylating), EC 2.1.1.132
   Cobalt-precorrin 6B + 2 S-Adenosyl-L-methionine ⇌ Cobalt-precorrin 8 + CO2 + 2 S-Adenosyl-homocysteine + H+  (cytosol)
   Genes: lcy:LC20004_04140 or mja:MJ_0391 or clj:CLJU_c31900

27. S-Adenosyl-L-methionine:tRNA (guanine-N1-)-methyltransferase
   tRNA guanine + S-Adenosyl-L-methionine ⇌ tRNA containing N1-methylguanine + S-Adenosyl-homocysteine + H+  (cytosol)
   Genes: lre:Lreu_1151

28. Taurodeoxycholate amidohydrolase, EC 3.5.1.24
   Taurodeoxycholate + H2O ⇌ Taurine + Deoxycholate  (cytosol)
   Genes: btp:D805_0402 or cbf:CLI_2250 or lsj:LSJ_0788 or cbb:CLD_2374

29. Monocarboxylic acid amide amidohydrolase, EC 3.5.1.4
   Monocarboxylic acid amide + H2O ⇌ Carboxylic acid + NH3  (cytosol)
   Genes: vei:Veis_0353 or lmu:LBLM1_05515 or lagg:B0E33_10030

30. glutathione-disulfide reductase, EC 1.8.1.7
   NADH + H+ + Oxidized glutathione ⇌ NAD + 2 GSH  (cytosol)
   Genes: lrr:N134_07815 or llm:llmg_2331

31. rxn47850_c
   Quinol + H+ + Cl- + Oxidized glutathione ⇌ 2 GSH  (cytosol)

32. Dolichyl-Diphosphooligosaccharide:Protein-L-Asparagine Oligopolysaccharidotransferase, EC 2.4.1.119, 2.4.99.18
   Protein asparagine + Oligosaccharide-PP-Dol ⇌ Glycoprotein with the oligosaccharide chain attached by N-glycosyl linkage to protein L-asparagine + Dolichyl diphosphate  (cytosol)
   Genes: nev:NTE_03038

33. Pled, EC 2.7.7.65
   2 GTP ⇌ cdiGMP + 2 PPi + 2 H+  (cytosol)
   Genes: dak:DaAHT2_1538 or msj:MSSAC_2753 or psm:PSM_A2681 or kst:KSMBR1_1896

34. R05511_c, EC 3.1.1.45
   cis-2-Chlorodienelactone + H2O → 2-Chloromaleylacetate + ADP  (cytosol)
   Genes: lgl:AO203_08880 or put:PT7_0456

35. Cyanoglycoside glucohydrolase, EC 3.2.1.21
   Cyanoglycoside + H2O ⇌ Cyanohydrin + D-Glucose  (cytosol)
   Genes: noa:BKM31_32915

36. B-Galactosidase, EC 3.2.1.108, 3.2.1.23
   D-Glucose + Galactose → LACT + H2O  (cytosol)
   Genes: lru:HMPREF0538_21494 or tsc:TSC_c19250 or lrt:LRI_1651 or lrs:PX52LOC_03356

37. sucrose:1,6-alpha-D-glucan 6-alpha-D-glucosyltransferase, EC 2.4.1.125, 2.4.1.5
   Sucrose ⇌ Dextran + D-Fructose  (cytosol)
   Genes: sgt:SGGB_1046

38. Fructokinase, EC 2.7.1.1, 2.7.1.4
   ATP + D-Fructose ⇌ D-fructose-6-phosphate + ADP + H+  (cytosol)
   Genes: lfe:LAF_1685 or lfr:LC40_1068

39. L-lysine:[tRNA(Ile2)]-cytidine34 ligase (AMP-forming), EC 6.3.4.19
   [tRNA(Ile2)]-cytidine34 + ATP + L-Lysine ⇌ [tRNA(Ile2)]-lysidine34 + H2O + PPi + AMP  (cytosol)
   Genes: lor:AYI71_00020

40. 1.3.1.10-RXN, EC 1.3.1.104, 1.3.1.39
   NADP + Acyl-[acyl-carrier protein] ⇌ trans-2,3-Dehydroacyl-[acyl-carrier protein] + NADPH + H+  (cytosol)
   Genes: lrt:LRI_0988

41. R05617_c
   14 Farnesylfarnesylgeraniol + 37 1-4-Dihydroxy-2-naphthoate ⇌ 47 2dmmq7 + 27 CO2 + 14 PPi + 135 H+  (cytosol)
   Genes: lrr:N134_06025

42. Melibiose Galactohydrolase (Glc-A)
   H2O + Melibiose ⇌ Galactose + ALPHA-D-GLUCOSE  (cytosol)
   Genes: lor:AYI71_00880

43. Os03g0599800 protein, EC 5.4.99.30
   UDP-L-arabinofuranose ⇌ UDP-L-arabinose  (cytosol)
   Genes: lru:HMPREF0538_20380

44. acyl-ACP:sn-glycerol-3-phosphate 1-O-acyltransferase, EC 2.3.1.15
   Glycerol-3-phosphate + Acyl-[acyl-carrier protein] ⇌ 1-Acyl-sn-glycerol 3-phosphate + ACP  (cytosol)
   Genes: lre:Lreu_1161 or lfe:LAF_0902

45. acyl-ACP:1-acyl-sn-glycerol-3-phosphate 2-O-acyltransferase, EC 2.3.1.51
   Acyl-[acyl-carrier protein] + 1-Acyl-sn-glycerol 3-phosphate ⇌ 1,2-diacyl-sn-glycerol 3-phosphate + ACP  (cytosol)
   Genes: lre:Lreu_0680

46. glycoprotein-phosphatidylinositol phosphatidohydrolase, EC 3.1.4.50
   H2O ⇌ 1,2-diacyl-sn-glycerol 3-phosphate  (cytosol)

47. Butyryl [Acyl Carrier Protein] Malonyl [Acyl Carrier Protein] C Acyltransferase Decarboxylating
   18 H+ + 15 Butyryl-ACP + 4 Malonyl-acyl-carrierprotein- ⇌ 4 CO2 + 4 3-Oxohexanoyl-[acp] + 15 ACP  (cytosol)

48. 1-tetradecanoyl-sn-glycerol 3-phosphate O-acyltransferase (n-C14:0), EC 2.3.1.51
   1-tetradecanoyl-sn-glycerol 3-phosphate + H+ + Myristoyl-ACP ⇌ 1,2-ditetradecanoyl-sn-glycerol 3-phosphate + ACP  (cytosol)

49. rxn45209_c
   ATP + ocdca + ACP ⇌ PPi + AMP  (cytosol)

50. glycerol-3-phosphate acyltransferase (C14:0), EC 2.3.1.15
   Glycerol-3-phosphate + Myristoyl-ACP ⇌ ACP + 1-tetradecanoyl-sn-glycerol 3-phosphate  (cytosol)

51. rxn47701_c
   ATP + L-Glutamate + ACP ⇌ PPi + AMP  (cytosol)

52. diacylglycerol kinase (n-C14:0), EC 2.7.1.107
   1,2-Diacyl-sn-glycerol ditetradecanoyl + ATP ⇌ ADP + 1,2-ditetradecanoyl-sn-glycerol 3-phosphate  (cytosol)

53. CDP-Diacylglycerol pyrophostatase (n-C14:0), EC 3.6.1.26
   CDP-1,2-ditetradecanoylglycerol + H2O ⇌ CMP + H+ + 1,2-ditetradecanoyl-sn-glycerol 3-phosphate  (cytosol)

54. rxn03282, EC 1.1.1.1
   5beta-Cholestane-3alpha,7alpha,26-triol + NAD ⇌ 3alpha,7alpha-Dihydroxy-5beta-cholestan-26-al + NADH + H+  (cytosol)
   Genes: reh:H16_B1699 or lre:Lreu_1589

55. (Deoxyribonucleotide)n:5'-phospho-(deoxyribonucleotide)m ligase (AMP-forming), EC 6.5.1.1
   DNA 5'-phosphate + ATP ⇌ DNA + PPi + AMP  (cytosol)
   Genes: ppsy:AOC04_12150 or pdx:Psed_3144

56. (Deoxyribonucleotide)n:5'-phospho-(deoxyribonucleotide)m ligase (AMP-forming, NMN-forming), EC 6.5.1.2
   NAD + DNA 5'-phosphate ⇌ AMP + Nicotinamide ribonucleotide + DNA  (cytosol)
   Genes: lrt:LRI_0530 or rum:CK1_05510

57. CTP,CTP,ATP:tRNA cytidylyl,cytidylyl,adenylyltransferase, EC 2.7.7.72
   tRNA precursor + ATP + 2 CTP ⇌ tRNA with a 3' CCA end + 3 PPi  (cytosol)
   Genes: tye:THEYE_A1552 or lru:HMPREF0538_22024

58. ATP:tRNA adenylyltransferase, EC 2.7.7.72
   tRNA with a 3' CC + ATP ⇌ PPi + H+ + tRNA with a 3' CCA end  (cytosol)
   Genes: tye:THEYE_A1552 or lru:HMPREF0538_22024

59. CTP:tRNA cytidylyltransferase, EC 2.7.7.72
   CTP + tRNA precursor ⇌ tRNA with a 3' cytidine + PPi  (cytosol)
   Genes: tye:THEYE_A1552 or lru:HMPREF0538_22024

60. CTP:tRNA cytidylyltransferase, EC 2.7.7.72
   CTP + tRNA with a 3' cytidine ⇌ tRNA with a 3' CC + PPi + H+  (cytosol)
   Genes: tye:THEYE_A1552 or lru:HMPREF0538_22024

61. Fadh2:Nad+ Oxidoreductase, EC 1.5.1.37
   NADH + FAD + H+ ⇌ FADH2 + NAD  (cytosol)
   Genes: lamy:B1745_06620 or ljo:LJ_0549

62. 3'(2'),5'-BISPHOSPHATE-NUCLEOTIDASE-RXN, EC 3.1.3.7
   Adenosine 3-5-bisphosphate + H2O → Phosphate + AMP  (cytosol)
   Genes: cspu:CGC55_00370 or dal:Dalk_2742 or kst:KSMBR1_2007 or aue:C5O00_00730 or lrt:LRI_1385

63. ATP:N-acetyl-D-glucosamine 1-phosphotransferase, EC 2.7.1.162
   ATP + N-Acetyl-beta-D-glucosamine ⇌ 2-acetamido-2-deoxy-1-O-phosphonato-alpha-D-glucopyranose + ADP + H+  (cytosol)
   Genes: labp:FJ695_01545 or mro:MROS_1678

64. GDP-mannose:D-Glc-beta-(1->4)-Glc-alpha-1-diphospho-ditrans,octacis-undecaprenol 3-alpha-mannosyltransferase, EC 2.4.1.252
   D-Glc-beta-(1->4)-Glc-alpha-1-diphospho-ditrans,octacis-undecaprenol + GDP-mannose ⇌ D-Man-alpha-(1->3)-D-Glc-beta-(1->4)-D-Glc-alpha-1-diphospho-ditrans,octacis-undecaprenol + GDP  (cytosol)
   Genes: prd:F7984_04750

65. Glucose 6-Phosphate Dehydrogenase (G6P-A), EC 1.1.1.49
   NADP + 6-O-phosphonato-alpha-D-glucopyranose ⇌ NADPH + H+ + 6-phospho-D-glucono-1-5-lactone  (cytosol)
   Genes: lrt:LRI_0284

66. [enzyme]-S-sulfanylcysteine:tRNA-uridine sulfurtransferase(ATP-hydrolysing), EC 2.8.1.4
   tRNA uridine + C15812 + ATP ⇌ C15811 + tRNA containing s2U + PPi + AMP  (cytosol)
   Genes: lru:HMPREF0538_21848

67. UDP-glucose:ditrans,octacis-undecaprenyl-phosphate glucose phosphotransferase, EC 2.7.8.31
   (2Z,6Z,10Z,14Z,18Z,22Z,26Z,30Z,34E,38E)-3,7,11,15,19,23,27,31,35,39,43-undecamethyltetratetraconta-2,6,10,14,18,22,26,30,34,38,42-undecaen-1-yl phosphate + UDP-glucose ⇌ alpha-D-Glucopyranosyl-diphospho-ditrans,octacis-undecaprenol + UMP  (cytosol)
   Genes: bic:LMTR13_09660

68. Minor Teichoic Acid Synthesis (N=30)
   30 UDP-N-acetyl-D-galactosamine + 30 H2O + 30 UDP-glucose ⇌ tcam + 30 UDP + 60 H+ + 30 UMP  (cytosol)

69. TECA4S
   H2O + 30 UDP-glucose + 30 UDP-N-acetyl-D-galactosamine ⇌ 30 UDP + 30 H+ + 30 UMP + tcam  (cytosol)

70. Udp-Glucose:1,2-Diacyl-3-O-(Alpha-D-Glucopyranosyl)-Sn-Glycerol (1->2) Glucosyltransferase, EC 2.4.1.208
   1,2-Diacyl-3-O-(alpha-D-glucopyranosyl)-sn-glycerol + UDP-glucose ⇌ Glcalpha1->2Glcalpha1->3acyl2Gro + UDP  (cytosol)
   Genes: fma:FMG_0874

71. 4-Carboxy-4-hydroxy-2-oxoadipate hydro-lyase, EC 4.2.1.80
   4-Carboxy-4-hydroxy-2-oxoadipate ⇌ 4-Carboxy-2-oxo-3-hexenedioate + H2O  (cytosol)
   Genes: lmu:LBLM1_10140

72. tRNA-guanine:queuine tRNA-ribosyltransferase, EC 2.4.2.29
   Base Q + tRNA guanine ⇌ tRNA queuine + Guanine  (cytosol)
   Genes: lru:HMPREF0538_21757

73. Dihydrolipoamide Dehydrogenase, EC 1.8.1.4
   NAD + Dihydrolipoamide ⇌ NADH + H+ + Lipoamide  (cytosol)
   Genes: lre:Lreu_0634

74. PYRUVATEDECARB-RXN, EC 1.2.4.1
   Lipoamide + Pyruvate + H+ → CO2 + S-Acetyldihydrolipoamide  (cytosol)
   Genes: lrr:N134_03475 or lre:Lreu_0631

75. 3-Methyl-2-Oxobutanoate:Lipoamide Oxidoreductase(Decarboxylating And Acceptor-2-Methylpropanoylating), EC 1.2.4.4
   3-Methyl-2-oxobutanoate + H+ + Lipoamide → S-(2-Methylpropionyl)-dihydrolipoamide + CO2  (cytosol)
   Genes: ara:Arad_3395

76. 2-oxoisovalerate dehydrogenase, putative / 3-methyl-2-oxobutanoate dehydrogenase, putative / branched-chain alpha-keto acid dehydrogenase E1 alpha subunit, putative, EC 1.2.4.4
   2-Oxo-3-methylvalerate + H+ + Lipoamide ⇌ S-(2-Methylbutanoyl)-dihydrolipoamide + CO2  (cytosol)
   Genes: ara:Arad_3395

77. 4-Methyl-2-Oxopentanoate:[Dihydrolipoyllysine-Residue (2-Methylpropanoyl)Transferase] Lipoyllysine 2-Oxidoreductase (Decarboxylating, Acceptor-2-Methylpropanoylating), EC 1.2.4.4
   4MOP + Lipoamide ⇌ S-(3-Methylbutanoyl)-dihydrolipoamide-E + CO2  (cytosol)
   Genes: ara:Arad_3395

78. Acylphosphatase, EC 3.6.1.7
   H2O + 1,3-Bisphospho-D-glycerate → Phosphate + H+ + 3-Phosphoglycerate  (cytosol)
   Genes: lsj:LSJ_0571c

79. Atp R Mevalonate 5 Phosphotransferase
   9 ATP + 2 Mevalonic acid → 9 ADP + 11 H+ + 9 5-phosphomevalonate  (cytosol)
   Genes: lru:HMPREF0538_22184

80. L-serine:tRNASec ligase (AMP-forming), EC 6.1.1.11
   tRNA(Sec) + ATP + L-Serine ⇌ L-Seryl-tRNA(Sec) + 2 ADP + PPi + AMP  (cytosol)
   Genes: lre:Lreu_0097

81. L Glutamate Ferredoxin Oxidoreductase Transaminating
   10 2-Oxoglutarate + 10 L-Glutamine + 20 H+ + 7 Reducedferredoxin ⇌ 20 L-Glutamate + 7 Oxidizedferredoxin  (cytosol)

82. rxn40941_c, EC 6.3.2.18
   ATP + L-Glutamate + Histamine → ADP + Phosphate + H+  (cytosol)

83. E 4 Hydroxy 3 Methylbut 2 En 1 Yl Diphosphate Oxidized Ferredoxin Oxidoreductase Hydrating
   10 H+ + 5 2-C-methyl-D-erythritol2-4-cyclodiphosphate + 2 Reducedferredoxin ⇌ 5 H2O + 5 1-Hydroxy-2-methyl-2-butenyl 4-diphosphate + 2 Oxidizedferredoxin  (cytosol)

84. rxn06477
   Cycloartenol ⇌ Zymosterol  (cytosol)

85. rxn03190, EC 1.1.1.170, 1.1.1.270, 1.14.13.72
   2 CO2 + Zymosterol → 6 NADPH + 6 O2 + 6 H+  (cytosol)

86. Decaprenyl diphosphate synthase
   7 Isopentenyldiphosphate + Farnesyldiphosphate ⇌ (E,E,E,E,E,E,E,Z,Z) Decaprenyl diphosphate + 7 PPi + 7 H+  (cytosol)

87. undecaprenyl-diphosphate synthase
   (E,E,E,E,E,E,E,Z,Z) Decaprenyl diphosphate + Isopentenyldiphosphate ⇌ PPi + H+ + Bactoprenyl diphosphate  (cytosol)

88. Phosphatidylglycerol synthase (n-C14:0), EC 2.7.8.5
   CDP-1,2-ditetradecanoylglycerol + Glycerol-3-phosphate ⇌ Phosphatidylglycerophosphate ditetradecanoyl + CMP  (cytosol)

89. Lipid composition
   0.005 Phosphatidylglycerophosphate dihexadecanoyl + 0.005 Diglucosyl-1,2 dipalmitoylglycerol + 0.005 Phosphatidylglycerophosphate ditetradecanoyl + 0.005 Phosphatidylglycerol dioctadecanoyl + 0.005 Diglucosyl-1,2 dimyristoylglycerol + 0.005 Monoglucosyl-1,2 dipalmitoylglycerol + 0.005 Monoglucosyl-1,2 dimyristoylglycerol → Lipid  (cytosol)

90. 4-Aminobenzoate Hydroxylase, EC 1.14.13.27
   O2 + 2 H+ + ABEE + NADH-P-OR-NOP ⇌ p-Aminophenol + H2O + CO2 + NAD(P)+  (cytosol)

91. Nitric Oxide,Nad(P)H:Oxygen Oxidoreductase, EC 1.14.12.17
   2 O2 + 2 NO + NADH-P-OR-NOP ⇌ H+ + 2 Nitrate + NAD(P)+  (cytosol)

92. Nitrite:Nitrite Oxidoreductase, EC 1.7.6.1
   3 Nitrite ⇌ Nitrate + H2O + H+ + 2 NO  (cytosol)

93. rxn40643_c, EC 1.14.14.47
   3 Reduced-flavodoxins + 4 O2 + 2 L-Arginine + 4 H+ ⇌ 3 Oxidized-flavodoxins + 4 H2O + 2 Citrulline + 2 NO  (cytosol)

94. Pyridoxal 5'-Phosphate Synthase (Glutamine Hydrolyzing), EC 4.3.3.6
   NH3 + ribose-5-phosphate + Glyceraldehyde3-phosphate → Pyridoxal phosphate + 4 H2O + Phosphate + H+  (cytosol)

95. RXN-11041
   Selenide ⇌ Selenomethionine  (cytosol)

96. Atp:L-Selenomethione S-Adenosyltransferase, EC 2.5.1.6
   H2O + ATP + Selenomethionine ⇌ Se-Adenosylselenomethionine + Phosphate + PPi + H+  (cytosol)
   Genes: lre:Lreu_1296

97. DNA replication
   dATP + 0.5 dCTP + TTP + 0.5 dGTP + 4 ATP + H2O → DNA replication + 4 ADP + 4 Phosphate + PPi  (cytosol)

98. dimethylbenzimidazole-riboflavin conversion
   H2O + 3 O2 + NH3 + Nicotinate ribonucleotide + Dimethylbenzimidazole → Phosphate + 3 Formate + 5 H+ + Riboflavin  (cytosol)

99. rxn41785_c, EC 1.17.1.11
   2 Oxidized-ferredoxins + NAD + 2 Formate ⇌ 2 Reduced-ferredoxins + NADH + 2 CO2 + H+  (cytosol)

100. RXN-1161, EC 1.7.7.-
   Nitrite + 6 Reduced-ferredoxins ⇌ H2O + NH3 + 6 Oxidized-ferredoxins  (cytosol)

101. rxn41598_c, EC 1.18.6.2
   40 H2O + 40 ATP + N2 + 12 Reduced-ferredoxins ⇌ 40 ADP + 40 Phosphate + 2 NH3 + 26 H+ + 3 H2 + 12 Oxidized-ferredoxins  (cytosol)

102. Reduced-Riboflavin:Nad+ Oxidoreductase, EC 1.5.1.30, 1.5.1.41
   NADH + 2 H+ + Riboflavin ⇌ Reduced riboflavin + NAD  (cytosol)
   Genes: lamy:B1745_06620 or ljo:LJ_0549

103. choline oxidase, EC 1.1.3.17
   H2O + 2 O2 + Choline → 2 H2O2 + H+ + BET  (cytosol)

104. RXN66-282
   NADPH + O2 + Supraene → NADP + Squalene 2,3-oxide  (cytosol)

105. rxn12071
   Cadaverine ⇌ Lupanine  (cytosol)

106. Aminotransferase
   L-Tryptophan + 4-methylthio 2-oxobutyrate → L-Methionine + p-hydroxyphenylpyruvate  (cytosol)

107. Phosphatidylglycerol synthase (n-C16:0), EC 2.7.8.5
   CDP-1,2-dihexadecanoylglycerol + Glycerol-3-phosphate ⇌ CMP + Phosphatidylglycerophosphate dihexadecanoyl  (cytosol)

108. Sodium Pump, EC 3.6.3.9, 7.2.2.l
   H2O [extracellular] + ATP [cytosol] + 2 K+ [extracellular] + 3 Na+ [extracellular] ⇌ ADP [cytosol] + Phosphate [cytosol] + H+ [cytosol] + 2 K+ [cytosol] + 3 Na+ [cytosol]

109. myristoyl-UDP-glucosyltransferase (monoglucosyl)
   UDP-glucose + 1,2-Diacyl-sn-glycerol ditetradecanoyl ⇌ UDP + Monoglucosyl-1,2 dimyristoylglycerol  (cytosol)

110. myristoyl-UDP-glucosyltransferase (diglucosyl)
   Monoglucosyl-1,2 dimyristoylglycerol + UDP-glucose ⇌ Diglucosyl-1,2 dimyristoylglycerol + UDP  (cytosol)

111. CDP diacylglycerol inositon 3-phosphatidyltransferase
   L-Inositol + CDP-1,2-dihexadecanoylglycerol ⇌ CMP + H+ + 1-Phosphatidyl-myo-inositol  (cytosol)

112. phospholipase C
   H2O + 1-Phosphatidyl-myo-inositol ⇌ H+ + Inositol 1-phosphate + 1,2-Diacyl-sn-glycerol dihexadecanoyl  (cytosol)

113. palmitoyl-UDP-glucosyltransferase (monoglucosyl)
   1,2-Diacyl-sn-glycerol dihexadecanoyl + UDP-glucose ⇌ Monoglucosyl-1,2 dipalmitoylglycerol + UDP  (cytosol)

114. palmitoyl-UDP-glucosyltransferase (diglucosyl)
   UDP-glucose + Monoglucosyl-1,2 dipalmitoylglycerol ⇌ UDP + Diglucosyl-1,2 dipalmitoylglycerol  (cytosol)

115. RNA transcription
   0.5 CTP + 0.5 UTP + 2 ATP + 0.5 GTP + H2O → RNA transcription + 2 ADP + 2 Phosphate + PPi  (cytosol)

116. stearoyl-CoA desaturase (n-C18:0CoA -> n-C18:1CoA)
   NADPH + O2 + 2 H+ + strcoa ⇌ 2 H2O + NADP + Octadecenoyl-CoA  (cytosol)

117. Fatty acid oxidation (double bond on even num. carbon), peroxisomal
   Octadecenoyl-CoA + 8 H2O + 8 NAD + NADPH + 8 O2 + 8 CoA ⇌ 8 NADH + NADP + 9 Acetyl-CoA + 8 H2O2 + 8 H+  (cytosol)

118. acetyl-CoA:phosphinothricin N-acetyltransferase, EC 2.3.1.183
   L-2-Amino-4-(hydroxymethylphosphinyl)butanoate + Acetyl-CoA ⇌ N-Acetylphinothricin + CoA + H+  (cytosol)
   Genes: mmw:Mmwyl1_0488 or svc:STVA_27230

119. Acetyl-Coa Carboxylase (Biotin-Dependent), EC 6.4.1.2
   Acetyl-CoA + Carboxybiotin-carboxyl-carrier protein ⇌ Malonyl-CoA + Holo-[carboxylase]  (cytosol)
   Genes: lor:AYI71_07645 or lmu:LBLM1_09360

120. biotin carboxylase, EC 6.3.4.14
   H2CO3 + Holo-[carboxylase] + ATP ⇌ Carboxybiotin-carboxyl-carrier protein + ADP + Phosphate + H+  (cytosol)
   Genes: lff:LBFF_0337

121. acyl-CoA:malonyl-CoA C-acyltransferase (decarboxylating, oxoacyl-, EC 2.3.1.161
   Dihydromonacolin L → 11 NADPH + S-Adenosyl-L-methionine + Acetyl-CoA + 10 H+ + 8 Malonyl-CoA  (cytosol)

122. Phospholipase A2 (phosphatidate, n-C18:0) (periplasm), EC 3.1.1.4
   1,2-dioctadecanoyl-sn-glycerol 3-phosphate + H2O ⇌ ocdca + 2 H+ + 1-octadecanoyl-sn-glycerol 3-phosphate  (cytosol)

123. stearoyl-1-acylglycerol-3-phosphate O-acyltransferase, EC 2.3.1.51
   strcoa + H+ + 1-octadecanoyl-sn-glycerol 3-phosphate ⇌ CoA + 1,2-dioctadecanoyl-sn-glycerol 3-phosphate  (cytosol)

124. cardiolipin hydrolase (periplasm, n-C18:0)
   cardiolipin tetraoctadecanoyl + H2O ⇌ Phosphatidylglycerol dioctadecanoyl + 1,2-dioctadecanoyl-sn-glycerol 3-phosphate  (cytosol)

125. cardiolipin synthase (periplasmic, n-C18:0)
   2 Phosphatidylglycerol dioctadecanoyl ⇌ Glycerol + cardiolipin tetraoctadecanoyl  (cytosol)

Genes: rpc:RPC_0660, cug:C1N91_13290, mmac:MSMAC_0175, lru:HMPREF0538_21547, lgl:AO203_08005, lft:FG051_05930, pek:FFJ24_024330, lac:LBA1001, lrr:N134_00945, paih:ASL14_12330, fer:FNB15_04195, rpa:RPA0753, hhl:Halha_2370, bcee:V568_102001, rpc:RPC_4017, aol:S58_11700, dvn:HQ394_03370, aab:A4R43_38380, lru:HMPREF0538_21109, lps:LPST_C2373, halr:EFA46_003105, svl:Strvi_6015, lrt:LRI_0118, sro:Sros_7952, wko:WKK_03690, scz:ABE83_04520, gan:UMN179_01041, btp:D805_0402, cbf:CLI_2250, lsj:LSJ_0788, cbb:CLD_2374, lff:LBFF_0337, vei:Veis_0353, lmu:LBLM1_05515, lagg:B0E33_10030, lfe:LAF_1685, lfr:LC40_1068, lgr:LCGT_1161, lci:LCK_01520, dsf:UWK_00711, mff:MFFC18_28560, gan:UMN179_02122, lmu:LBLM1_07755, fnu:FN0907, mif:Metin_1239, mmw:Mmwyl1_0488, svc:STVA_27230, lrr:N134_07815, llm:llmg_2331, lru:HMPREF0538_21147, ren:EF513_02475, lrf:LAR_1815, pros:CHL67_01085, seon:BWZ22_15425, tkr:C7K43_10560, nev:NTE_03038, dak:DaAHT2_1538, msj:MSSAC_2753, psm:PSM_A2681, kst:KSMBR1_1896, lru:HMPREF0538_21494, tsc:TSC_c19250, lrt:LRI_1651, lrs:PX52LOC_03356, lgl:AO203_08880, put:PT7_0456, noa:BKM31_32915, sgt:SGGB_1046, lre:Lreu_0680, lor:AYI71_00020, cdj:BFC22_03470, stn:STND_1949, roc:HF520_02550, ssr:SALIVB_1124, cth:Cthe_0605, cno:NT01CX_2157, lho:LOOC260_110020, sgo:SGO_2013, lrr:N134_03475, lre:Lreu_0631, lrt:LRI_0988, lor:AYI71_14770, lrr:N134_06025, lor:AYI71_00880, lru:HMPREF0538_20380, lre:Lreu_0579, lre:Lreu_1161, lfe:LAF_0902, reh:H16_B1699, lre:Lreu_1589, ppsy:AOC04_12150, pdx:Psed_3144, tye:THEYE_A1552, lru:HMPREF0538_22024, lamy:B1745_06620, ljo:LJ_0549, lor:AYI71_07645, lmu:LBLM1_09360, cspu:CGC55_00370, dal:Dalk_2742, kst:KSMBR1_2007, aue:C5O00_00730, lrt:LRI_1385, labp:FJ695_01545, mro:MROS_1678, lrt:LRI_0530, rum:CK1_05510, prd:F7984_04750, pfla:Pflav_073950, lpg:BB562_05050, lrt:LRI_0284, lru:HMPREF0538_21848, bic:LMTR13_09660, lre:Lreu_1296, fma:FMG_0874, lcy:LC20004_04140, mja:MJ_0391, clj:CLJU_c31900, lmu:LBLM1_10140, lre:Lreu_1151, lru:HMPREF0538_21757, lre:Lreu_0634, lsj:LSJ_0571c, ara:Arad_3395, lru:HMPREF0538_22184, lre:Lreu_0097